A KEGG organism pathway
Organism: Sphingorhabdus sp. SMR4y (Prokaryotes > Bacteria > Alphaproteobacteria > Sphingorhabdus)
Genes are placed on KEGG's reference pathway by orthology. The organism may not use every step.

## Reactions
  Propenoyl-CoA <=> 3-Hydroxypropionyl-CoA. 3-Hydroxypropionyl-CoA <=> Propenoyl-CoA + H2O (R03045, EC 4.2.1.17). Catalysed by enoyl-CoA hydratase: echA8 (SPHFLASMR4Y_00126); 3-hydroxyacyl-CoA dehydrogenase / enoyl-CoA hydratase / 3-hydroxybutyryl-CoA epimerase: fadJ (SPHFLASMR4Y_02321).
  3-Oxopropanoate => Acetyl-CoA. 3-Oxopropanoate + CoA + NAD+ <=> Acetyl-CoA + CO2 + NADH + H+ (R00705, EC 1.2.1.18, 1.2.1.27). Catalysed by malonate-semialdehyde dehydrogenase (acetylating) / methylmalonate-semialdehyde dehydrogenase: gabD (SPHFLASMR4Y_00122).
  3-Oxopropanoate => Acetyl-CoA. 3-Oxopropanoate + CoA + NADP+ <=> Acetyl-CoA + CO2 + NADPH + H+ (R00706, EC 1.2.1.18). Catalysed by malonate-semialdehyde dehydrogenase (acetylating) / methylmalonate-semialdehyde dehydrogenase: gabD.
  beta-Alanine => Pantothenate. ATP + (R)-Pantoate + beta-Alanine <=> AMP + Diphosphate + Pantothenate (R02473, EC 6.3.2.1). Catalysed by pantoate--beta-alanine ligase: panC (SPHFLASMR4Y_02250).
  3-Aminopropanal => beta-Alanine. 3-Aminopropanal + NAD+ + H2O <=> beta-Alanine + NADH + H+ (R00904, EC 1.2.1.3). Catalysed by aldehyde dehydrogenase (NAD+): gabD (SPHFLASMR4Y_01889).
  4-Aminobutyraldehyde => 4-Aminobutanoate. 4-Aminobutyraldehyde + NAD+ + H2O <=> 4-Aminobutanoate + NADH + H+ (R02549, EC 1.2.1.3). Catalysed by aldehyde dehydrogenase (NAD+): gabD.

Name of this pathway: beta-Alanine metabolism - Sphingorhabdus sp. SMR4y
KEGG pathway sfla00410
Class: Metabolism > Metabolism of other amino acids
